One subsystem of EMBL GEMs Prevotella nigrescens ATCC 33563, a genome-scale metabolic model of Prevotella nigrescens ATCC 33563: 3 reactions and 3 genes.
The model file names no subsystems; reactions are grouped by the subsystem or pathway that their identifiers have in BiGG, VMH, KEGG or MetaCyc, so a group may be only a fragment of its pathway.

1. ACP1 FMN, EC 3.1.3.2
   FMN + H2O → Phosphate + Riboflavin  (cytosol)
   Genes: WP_004365479.1

2. GTP cyclohydrolase II
   GTP + 3 H2O → Formate + 2 H+ + Diphosphate + 2 5 Diamino 6 hydroxy 4 5 phosphoribosylamino pyrimidine  (cytosol)
   Genes: J5A59_RS06775

3. Diaminohydroxyphosphoribosylaminopyrimidine deaminase
   H+ + H2O + 2 5 Diamino 6 hydroxy 4 5 phosphoribosylamino pyrimidine → 5-Amino-6-(5'-phosphoribosylamino)uracil + Ammonium  (cytosol)
   Genes: WP_004366708.1

Subsystem: Riboflavin metabolism